MetaCyc:NAD(P)/NADPH interconversion in Arabidopsis thaliana
Subsystem of Model Exported from COBRA Toolbox (emilpaulitz/PCM), a genome-scale metabolic model of Arabidopsis thaliana. It holds 3 reactions and 8 genes.

1. NADPH:NAD+ oxidoreductase, EC 1.6.1.1, 1.6.1.2, 1.6.1.3
   NAD+ + NADPH ⇌ NADH + NADP+  (chloroplast)
   Rhea 11692, 11693; KEGG R00112; MetaNetX MNXR101898

2. NADP+ 2'-phosphohydrolase, EC 3.1.3.108
   H2O, water + NADP+ → NAD+ + Orthophosphate  (chloroplast)
   Genes: GRMZM5G839422_T01.CDS or GRMZM2G110063_T01.CDS or GRMZM2G110063_T02.CDS
   Rhea 28050, 28051; KEGG R00118; MetaNetX MNXR101798
   Note: Evidence and GPR from Uniprot or BRENDA

3. ATP:NADH 2'-phosphotransferase, EC 2.7.1.86
   Adenosine 5-triphosphate + NADH → NADPH + Adenosine 5-diphosphate + H+, proton  (chloroplast)
   Genes: Potri.001G256100 or Potri.009G051500 or Potri.T085300 or Potri.011G104400 or Potri.T085900
   Rhea 12260, 12261; KEGG R00105; MetaNetX MNXR106390
   Note: Evidence and GPR from Uniprot or BRENDA

Genes: GRMZM5G839422_T01.CDS, GRMZM2G110063_T01.CDS, GRMZM2G110063_T02.CDS, Potri.001G256100, Potri.009G051500, Potri.T085300, Potri.011G104400, Potri.T085900